One subsystem of Faecimonas_gallistercoris_corn_gapFilled_adapted (ParkinsonLab/Chicken_microbiome), a genome-scale metabolic model of an organism or community that the file does not name: 4 reactions and 4 genes.

1. acetaldehyde:NAD+ oxidoreductase (CoA-acetylating), EC 1.2.1.10
   NAD + CoA + Acetaldehyde ⇌ H+ + NADH + Acetyl-CoA  (cytosol)
   Genes: k141_355_5722_8274
   KEGG R00228; MetaNetX MNXR95210

2. pyruvate ferredoxin oxidoreductase, EC 1.2.7.1
   H+ + CO2 + Acetyl-CoA + 2 Reducedferredoxin ⇌ Pyruvate + CoA + 2 Oxidizedferredoxin  (cytosol)
   Genes: k141_325_12996_16400

3. butanal:NAD+ oxidoreductase (CoA-acylating), EC 1.2.1.57
   NAD + CoA + Butanal ⇌ H+ + NADH + Butyryl-CoA  (cytosol)
   Genes: k141_355_5752_8268
   KEGG R01172; MetaNetX MNXR96320

4. Propane-1,3-diol:NAD+ 1-oxidoreductase, EC 1.1.1.202
   H+ + NADH + Propanal ⇌ NAD + Optal  (cytosol)
   Genes: k141_318_13457_12309 or k141_355_5722_8274
   KEGG R02377; MetaNetX MNXR95727

Genes: k141_355_5722_8274, k141_355_5752_8268, k141_318_13457_12309, k141_325_12996_16400

Subsystem: pyruvate fermentation to ethanol III